A KEGG organism pathway
Organism: Pedobacter endophyticus (Prokaryotes > Bacteria > Bacteroidota > Pedobacter) (part 3 of 3)
Genes are placed on KEGG's reference pathway by orthology. The organism may not use every step.

Further reactions
* sn-Glycerol 3-phosphate <=> Glycerone phosphate. sn-Glycerol 3-phosphate + NAD+ <=> Glycerone phosphate + NADH + H+ (R00842, EC 1.1.1.94). Catalysed by glycerol-3-phosphate dehydrogenase (NAD(P)+): IZT61_18675.
* sn-Glycerol 3-phosphate <=> Glycerone phosphate. sn-Glycerol 3-phosphate + NADP+ <=> Glycerone phosphate + NADPH + H+ (R00844, EC 1.1.1.94). Catalysed by glycerol-3-phosphate dehydrogenase (NAD(P)+): IZT61_18675.
* sn-Glycerol 3-phosphate <=> Glycerone phosphate. sn-Glycerol 3-phosphate + FAD <=> Glycerone phosphate + FADH2 (R00848, EC 1.1.5.3). Catalysed by glycerol-3-phosphate dehydrogenase: IZT61_00560.
* sn-Glycerol 3-phosphate <=> 1-Acyl-sn-glycerol 3-phosphate. Acyl phosphate + sn-Glycerol 3-phosphate <=> 1-Acyl-sn-glycerol 3-phosphate + Orthophosphate (R12241, EC 2.3.1.275). Catalysed by acyl phosphate:glycerol-3-phosphate acyltransferase: plsY (IZT61_21690).
* D-Ribulose 5-phosphate <=> D-Xylulose 5-phosphate (R01529, EC 5.1.3.1). Catalysed by ribulose-phosphate 3-epimerase: IZT61_00875.
* 2-Polyprenyl-6-methoxy-1,4-benzoquinone <=> 2-Polyprenyl-3-methyl-6-methoxy-1,4-benzoquinone. 2-Polyprenyl-6-methoxy-1,4-benzoquinone + S-Adenosyl-L-methionine <=> 2-Polyprenyl-3-methyl-6-methoxy-1,4-benzoquinone + S-Adenosyl-L-homocysteine (R08774). Catalysed by demethylmenaquinone methyltransferase / 2-methoxy-6-polyprenyl-1,4-benzoquinol methylase: ubiE.
* D-Fructose 6-phosphate <=> D-Fructose 1,6-bisphosphate. ATP + D-Fructose 6-phosphate <=> ADP + D-Fructose 1,6-bisphosphate (R00756, EC 2.7.1.11). Catalysed by 6-phosphofructokinase 1: pfkA (IZT61_07465), pfkA (IZT61_13405).
* D-Fructose 1,6-bisphosphate <=> Glycerone phosphate + D-Glyceraldehyde 3-phosphate (R01068, EC 4.1.2.13). Catalysed by fructose-bisphosphate aldolase, class II: fbaA (IZT61_20425).
* D-Glyceraldehyde 3-phosphate <=> Glycerone phosphate (R01015, EC 5.3.1.1). Catalysed by triosephosphate isomerase (TIM): IZT61_00355.
* D-Glyceraldehyde 3-phosphate <=> 3-Phospho-D-glyceroyl phosphate. D-Glyceraldehyde 3-phosphate + Orthophosphate + NAD+ <=> 3-Phospho-D-glyceroyl phosphate + NADH + H+ (R01061, EC 1.2.1.12). Catalysed by glyceraldehyde 3-phosphate dehydrogenase (phosphorylating): gap (IZT61_07475), gap (IZT61_07685).
* D-Glyceraldehyde 3-phosphate + D-Fructose 6-phosphate <=> D-Erythrose 4-phosphate + D-Xylulose 5-phosphate. D-Fructose 6-phosphate + D-Glyceraldehyde 3-phosphate <=> D-Erythrose 4-phosphate + D-Xylulose 5-phosphate (R01067, EC 2.2.1.1). Catalysed by transketolase: IZT61_19585, IZT61_19590.
* D-Glyceraldehyde 3-phosphate + Sedoheptulose 7-phosphate <=> D-Xylulose 5-phosphate + D-Ribose 5-phosphate. Sedoheptulose 7-phosphate + D-Glyceraldehyde 3-phosphate <=> D-Ribose 5-phosphate + D-Xylulose 5-phosphate (R01641, EC 2.2.1.1). Catalysed by transketolase: IZT61_19585, IZT61_19590.
* D-Ribose 5-phosphate <=> 5-Phospho-alpha-D-ribose 1-diphosphate. ATP + D-Ribose 5-phosphate <=> AMP + 5-Phospho-alpha-D-ribose 1-diphosphate (R01049, EC 2.7.6.1). Catalysed by ribose-phosphate pyrophosphokinase: IZT61_09825.
* D-Ribose 5-phosphate <=> D-Ribulose 5-phosphate (R01056, EC 5.3.1.6). Catalysed by ribose 5-phosphate isomerase A: rpiA (IZT61_08805); ribose 5-phosphate isomerase B: rpiB (IZT61_11235).
* D-Glyceraldehyde 3-phosphate + Sedoheptulose 7-phosphate <=> D-Erythrose 4-phosphate + D-Fructose 6-phosphate. Sedoheptulose 7-phosphate + D-Glyceraldehyde 3-phosphate <=> D-Erythrose 4-phosphate + D-Fructose 6-phosphate (R08575, EC 2.2.1.2). Catalysed by transaldolase: fsa (IZT61_01900).
* D-Fructose 6-phosphate <=> D-Fructose 1,6-bisphosphate. D-Fructose 1,6-bisphosphate + H2O <=> D-Fructose 6-phosphate + Orthophosphate (R00762, EC 3.1.3.11). Catalysed by fructose-1,6-bisphosphatase I: fbp (IZT61_04935).
* 2-Oxoadipate <=> Glutaryl-CoA. 2-Oxoadipate + CoA + NAD+ <=> Glutaryl-CoA + CO2 + NADH + H+ (R01933, EC 1.2.1.-). Catalysed by dihydrolipoyl dehydrogenase: lpdA; 2-oxoglutarate dehydrogenase E2 component (dihydrolipoamide succinyltransferase): IZT61_00955, odhB.
* Glutaryl-CoA <=> Crotonoyl-CoA. Glutaryl-CoA + Electron-transferring flavoprotein <=> Crotonoyl-CoA + Reduced electron-transferring flavoprotein + CO2 (R02488, EC 1.3.8.6). Catalysed by glutaryl-CoA dehydrogenase: IZT61_00750, IZT61_21745.
* Indole <=> L-Tryptophan. L-Serine + Indole <=> L-Tryptophan + H2O (R00674, EC 4.2.1.20). Catalysed by tryptophan synthase alpha chain: IZT61_20900; tryptophan synthase beta chain: trpB.
* L-Arginine <=> L-Citrulline. L-Arginine + H2O <=> L-Citrulline + Ammonia (R00552, EC 3.5.3.6). Catalysed by arginine deiminase: IZT61_02650.
* L-Arginine <=> Agmatine. L-Arginine <=> Agmatine + CO2 (R00566, EC 4.1.1.19). Catalysed by arginine decarboxylase: IZT61_03950.
* Agmatine <=> N-Carbamoylputrescine. Agmatine + H2O <=> N-Carbamoylputrescine + Ammonia (R01416, EC 3.5.3.12). Catalysed by agmatine deiminase: IZT61_08395.
* Propanoyl-CoA <=> (S)-Methylmalonyl-CoA. ATP + Propanoyl-CoA + HCO3- <=> ADP + Orthophosphate + (S)-Methylmalonyl-CoA (R01859, EC 6.4.1.3). Catalysed by propionyl-CoA carboxylase beta subunit: IZT61_18510.
* Prephenate <=> 3-(4-Hydroxyphenyl)pyruvate. Prephenate + NADP+ <=> 3-(4-Hydroxyphenyl)pyruvate + CO2 + NADPH + H+ (R01730, EC 1.3.1.13). Catalysed by prephenate dehydrogenase (NADP+): IZT61_09285.
* Isocitrate <=> Oxalosuccinate. Isocitrate + NADP+ <=> Oxalosuccinate + NADPH + H+ (R01899, EC 1.1.1.42). Catalysed by isocitrate dehydrogenase: IZT61_18920.
* Oxalosuccinate <=> 2-Oxoglutarate. Oxalosuccinate <=> 2-Oxoglutarate + CO2 (R00268, EC 1.1.1.42). Catalysed by isocitrate dehydrogenase: IZT61_18920.
* (S)-Malate <=> Oxaloacetate. (S)-Malate + Quinone <=> Oxaloacetate + Hydroquinone (R00361, EC 1.1.5.4). Catalysed by malate dehydrogenase (quinone): IZT61_09605.
* (S)-Malate <=> Fumarate. (S)-Malate <=> Fumarate + H2O (R01082, EC 4.2.1.2). Catalysed by fumarate hydratase, class II: fumC (IZT61_14635).
* D-Glucose 1-phosphate <=> alpha-D-Glucose 6-phosphate (R00959, EC 5.4.2.2). Catalysed by phosphoglucomutase: IZT61_01535.
* alpha-D-Glucose 6-phosphate <=> beta-D-Glucose 6-phosphate (R02739, EC 5.3.1.9). Catalysed by glucose-6-phosphate isomerase: pgi (IZT61_10660).
* beta-D-Glucose 6-phosphate <=> D-Glucono-1,5-lactone 6-phosphate. beta-D-Glucose 6-phosphate + NADP+ <=> D-Glucono-1,5-lactone 6-phosphate + NADPH + H+ (R02736, EC 1.1.1.363, 1.1.1.49). Catalysed by glucose-6-phosphate 1-dehydrogenase: zwf (IZT61_01390).
* D-Glucono-1,5-lactone 6-phosphate <=> 6-Phospho-D-gluconate. D-Glucono-1,5-lactone 6-phosphate + H2O <=> 6-Phospho-D-gluconate (R02035, EC 3.1.1.31). Catalysed by 6-phosphogluconolactonase: pgl (IZT61_01385); 6-phosphogluconolactonase: IZT61_09730.
* 6-Phospho-D-gluconate <=> D-Ribulose 5-phosphate. 6-Phospho-D-gluconate + NADP+ <=> D-Ribulose 5-phosphate + CO2 + NADPH + H+ (R01528, EC 1.1.1.44). Catalysed by 6-phosphogluconate dehydrogenase: gndA (IZT61_01395).
* 6-Phospho-D-gluconate <=> D-Ribulose 5-phosphate. 6-Phospho-D-gluconate + NAD+ <=> D-Ribulose 5-phosphate + CO2 + NADH + H+ (R10221, EC 1.1.1.343). Catalysed by 6-phosphogluconate dehydrogenase: gndA.
* beta-D-Glucose 6-phosphate <=> D-Glucono-1,5-lactone 6-phosphate. beta-D-Glucose 6-phosphate + NAD+ <=> D-Glucono-1,5-lactone 6-phosphate + NADH + H+ (R10907, EC 1.1.1.363). Catalysed by glucose-6-phosphate 1-dehydrogenase: zwf.
* alpha-D-Glucose 6-phosphate <=> beta-D-Fructose 6-phosphate (R02740, EC 5.3.1.9). Catalysed by glucose-6-phosphate isomerase: pgi.
* alpha-D-Glucose 6-phosphate <=> D-Fructose 6-phosphate (R13199, EC 5.3.1.9). Catalysed by glucose-6-phosphate isomerase: pgi.
* D-Glucose 1-phosphate <=> D-Glucose 6-phosphate (R08639, EC 5.4.2.2). Catalysed by phosphoglucomutase: IZT61_01535.
* D-Glucono-1,5-lactone <=> D-Gluconic acid. D-Glucono-1,5-lactone + H2O <=> D-Gluconic acid (R01519, EC 3.1.1.17). Catalysed by gluconolactonase: IZT61_05990.
* D-Gluconic acid <=> 6-Phospho-D-gluconate. ATP + D-Gluconic acid <=> ADP + 6-Phospho-D-gluconate (R01737, EC 2.7.1.12). Catalysed by gluconokinase: IZT61_17385.
* D-Glucose 6-phosphate <=> D-Fructose 6-phosphate (R00771, EC 5.3.1.9). Catalysed by glucose-6-phosphate isomerase: pgi.
* 1D-myo-Inositol 3-phosphate <=> myo-Inositol. 1D-myo-Inositol 3-phosphate + H2O <=> myo-Inositol + Orthophosphate (R01187, EC 3.1.3.25). Catalysed by myo-inositol-1(or 4)-monophosphatase: IZT61_03830.
* myo-Inositol <=> 2,4,6/3,5-Pentahydroxycyclohexanone. myo-Inositol + NAD+ <=> 2,4,6/3,5-Pentahydroxycyclohexanone + NADH + H+ (R01183, EC 1.1.1.18). Catalysed by myo-inositol 2-dehydrogenase / D-chiro-inositol 1-dehydrogenase: IZT61_22055.
* Starch <=> Maltose + Dextrin. Starch <=> Dextrin + Maltose (R02112, EC 3.2.1.1). Catalysed by alpha-amylase: IZT61_22040; maltose alpha-D-glucosyltransferase / alpha-amylase: IZT61_02510.
* Maltodextrin <=> Maltose. Maltodextrin + H2O <=> Maltose (R11262, EC 3.2.1.1). Catalysed by alpha-amylase: IZT61_22040; maltose alpha-D-glucosyltransferase / alpha-amylase: IZT61_02510.
* L-Homoserine <=> O-Succinyl-L-homoserine. Succinyl-CoA + L-Homoserine <=> CoA + O-Succinyl-L-homoserine (R01777, EC 2.3.1.46). Catalysed by homoserine O-acetyltransferase/O-succinyltransferase: metX (IZT61_00720).
* O-Succinyl-L-homoserine <=> Succinate + L-Cystathionine. O-Succinyl-L-homoserine + L-Cysteine <=> L-Cystathionine + Succinate (R03260, EC 2.5.1.48). Catalysed by cystathionine gamma-synthase: IZT61_01855.
* Succinate <=> Succinyl-CoA. ATP + Succinate + CoA <=> ADP + Orthophosphate + Succinyl-CoA (R00405, EC 6.2.1.5). Catalysed by succinyl-CoA synthetase alpha subunit: sucD (IZT61_07715); succinyl-CoA synthetase beta subunit: sucC (IZT61_20570).
* Succinate <=> Fumarate. Quinone + Succinate <=> Hydroquinone + Fumarate (R02164, EC 1.3.5.1). Catalysed by succinate dehydrogenase flavoprotein subunit: IZT61_11660; succinate dehydrogenase iron-sulfur subunit: IZT61_11655; succinate dehydrogenase cytochrome b subunit: IZT61_11665.
* L-Threonine <=> Glycine. L-Threonine <=> Glycine + Acetaldehyde (R00751, EC 4.1.2.48). Catalysed by threonine aldolase: IZT61_07450.
* L-Threonine <=> 2-Oxobutanoate. L-Threonine <=> 2-Oxobutanoate + Ammonia (R00996, EC 4.3.1.19). Catalysed by threonine dehydratase: ilvA.
* (3R,2'S)-Myxol 2'-alpha-L-fucoside <=> (3S,2'S)-4-Ketomyxol 2'-alpha-L-fucoside. (3R,2'S)-Myxol 2'-alpha-L-fucoside + 2 Reduced acceptor + 2 Oxygen <=> (3S,2'S)-4-Ketomyxol 2'-alpha-L-fucoside + 2 Acceptor + 3 H2O (R07557, EC 1.14.99.64). Catalysed by beta-carotene/zeaxanthin 4-ketolase: IZT61_17375.
* Links Echinenone and 3'-Hydroxyechinenone. Echinenone + 2 Reduced ferredoxin + H+ + Oxygen <=> 3'-Hydroxyechinenone + 2 Oxidized ferredoxin + H2O (R07561, EC 1.14.15.24). Catalysed by beta-carotene 3-hydroxylase: IZT61_10110.
* Links 3'-Hydroxyechinenone and Phoenicoxanthin. 3'-Hydroxyechinenone + 2 Reduced acceptor + 2 Oxygen <=> Phoenicoxanthin + 2 Acceptor + 3 H2O (R07566, EC 1.14.99.64). Catalysed by beta-carotene/zeaxanthin 4-ketolase: IZT61_17375.
* Links 3'-Hydroxyechinenone and Adonixanthin. 3'-Hydroxyechinenone + 2 Reduced ferredoxin + H+ + Oxygen <=> Adonixanthin + 2 Oxidized ferredoxin + H2O (R07569, EC 1.14.15.24). Catalysed by beta-carotene 3-hydroxylase: IZT61_10110.
* Adonixanthin <=> Astaxanthin. Adonixanthin + 2 Reduced acceptor + 2 Oxygen <=> Astaxanthin + 2 Acceptor + 3 H2O (R07573, EC 1.14.99.64). Catalysed by beta-carotene/zeaxanthin 4-ketolase: IZT61_17375.
* Echinenone <=> 3-Hydroxyechinenone. Echinenone + 2 Reduced ferredoxin + H+ + Oxygen <=> 3-Hydroxyechinenone + 2 Oxidized ferredoxin + H2O (R07562, EC 1.14.15.24). Catalysed by beta-carotene 3-hydroxylase: IZT61_10110.
* 3-Hydroxyechinenone <=> Phoenicoxanthin. 3-Hydroxyechinenone + 2 Reduced acceptor + 2 Oxygen <=> Phoenicoxanthin + 2 Acceptor + 3 H2O (R07567, EC 1.14.99.63). Catalysed by beta-carotene/zeaxanthin 4-ketolase: IZT61_17375.
* 3-Hydroxyechinenone <=> Adonixanthin. 3-Hydroxyechinenone + 2 Reduced ferredoxin + H+ + Oxygen <=> Adonixanthin + 2 Oxidized ferredoxin + H2O (R07570, EC 1.14.15.24). Catalysed by beta-carotene 3-hydroxylase: IZT61_10110.
* Zeaxanthin <=> Adonixanthin. Zeaxanthin + 2 Reduced acceptor + 2 Oxygen <=> Adonixanthin + 2 Acceptor + 3 H2O (R07571, EC 1.14.99.64). Catalysed by beta-carotene/zeaxanthin 4-ketolase: IZT61_17375.
* Links beta-Cryptoxanthin and 3'-Hydroxyechinenone. beta-Cryptoxanthin + 2 Reduced acceptor + 2 Oxygen <=> 3'-Hydroxyechinenone + 2 Acceptor + 3 H2O (R07564, EC 1.14.99.63). Catalysed by beta-carotene/zeaxanthin 4-ketolase: IZT61_17375.
* beta-Cryptoxanthin <=> 3-Hydroxyechinenone. beta-Cryptoxanthin + 2 Reduced acceptor + 2 Oxygen <=> 3-Hydroxyechinenone + 2 Acceptor + 3 H2O (R07565, EC 1.14.99.64). Catalysed by beta-carotene/zeaxanthin 4-ketolase: IZT61_17375.
* Penicillin <=> 6-Aminopenicillanate. Penicillin + H2O <=> Carboxylate + 6-Aminopenicillanate (R02170, EC 3.5.1.11). Catalysed by penicillin G amidase: IZT61_07520.
* Fe-coproporphyrin III <=> Coproporphyrin III. Fe-coproporphyrin III + 2 H+ <=> Coproporphyrin III + Fe2+ (R11329, EC 4.99.1.9). Catalysed by protoporphyrin/coproporphyrin ferrochelatase: hemH.
* Aminofructose 6-phosphate <=> Iminoerythrose 4-phosphate. Aminofructose 6-phosphate + D-Ribose 5-phosphate <=> Iminoerythrose 4-phosphate + Sedoheptulose 7-phosphate (R06590, EC 2.2.1.1). Catalysed by transketolase: IZT61_19585, IZT61_19590.
* 4,4'-Diaponeurosporene <=> 4,4'-Diaponeurosporenic acid. 4,4'-Diaponeurosporene + 3 Reduced acceptor + 3 Oxygen <=> 4,4'-Diaponeurosporenic acid + 3 Acceptor + 4 H2O (R07654). Catalysed by diapolycopene oxygenase: crtI (IZT61_17310).
* 4,4'-Diapolycopene <=> 4,4'-Diapolycopenedial. 4,4'-Diapolycopene + 4 Reduced acceptor + 4 Oxygen <=> 4,4'-Diapolycopenedial + 4 Acceptor + 6 H2O (R09671, EC 1.14.99.44). Catalysed by diapolycopene oxygenase: crtI.
* AMP <=> ADP. ATP + AMP <=> 2 ADP (R00127, EC 2.7.4.3). Catalysed by adenylate kinase: IZT61_07920.
* IMP <=> 1-(5'-Phosphoribosyl)-5-formamido-4-imidazolecarboxamide. IMP + H2O <=> 1-(5'-Phosphoribosyl)-5-formamido-4-imidazolecarboxamide (R01127, EC 3.5.4.10). Catalysed by phosphoribosylaminoimidazolecarboxamide formyltransferase / IMP cyclohydrolase: purH (IZT61_19160).
* IMP <=> Xanthosine 5'-phosphate. IMP + NAD+ + H2O <=> Xanthosine 5'-phosphate + NADH + H+ (R01130, EC 1.1.1.205). Catalysed by IMP dehydrogenase: guaB (IZT61_00445).
* Xanthosine 5'-phosphate <=> Xanthine. Xanthosine 5'-phosphate + Diphosphate <=> Xanthine + 5-Phospho-alpha-D-ribose 1-diphosphate (R02142, EC 2.4.2.8). Catalysed by hypoxanthine phosphoribosyltransferase: hpt (IZT61_13475).
* Xanthosine 5'-phosphate <=> Xanthosine. Xanthosine 5'-phosphate + H2O <=> Xanthosine + Orthophosphate (R02719, EC 3.1.3.5). Catalysed by 5'-nucleotidase: IZT61_12005; 5'/3'-nucleotidase: surE (IZT61_08625), surE (IZT61_08890).
* Xanthosine <=> Xanthine. Xanthosine + Orthophosphate <=> Xanthine + alpha-D-Ribose 1-phosphate (R02297, EC 2.4.2.1). Catalysed by purine-nucleoside phosphorylase: IZT61_18595.
* L-Asparagine <=> L-Aspartate. L-Asparagine + H2O <=> L-Aspartate + Ammonia (R00485, EC 3.5.1.1). Catalysed by L-asparaginase: IZT61_09505; L-asparaginase / beta-aspartyl-peptidase: IZT61_07725, IZT61_11750.
* Sulfate <=> Adenylyl sulfate. ATP + Sulfate <=> Diphosphate + Adenylyl sulfate (R00529, EC 2.7.7.4). Catalysed by sulfate adenylyltransferase subunit 1: IZT61_20365; sulfate adenylyltransferase subunit 2: cysD (IZT61_20360).
* N-Acetylornithine <=> L-Ornithine. N-Acetylornithine + H2O <=> Acetate + L-Ornithine (R00669, EC 3.5.1.16). Catalysed by acetylornithine deacetylase: IZT61_10920.
* Ethanol <=> Acetaldehyde. Ethanol + NADP+ <=> Acetaldehyde + NADPH + H+ (R00746, EC 1.1.1.2). Catalysed by alcohol dehydrogenase (NADP+): IZT61_20265.
* 5-Phosphoribosylamine <=> 5-Phospho-alpha-D-ribose 1-diphosphate. 5-Phosphoribosylamine + Diphosphate + L-Glutamate <=> L-Glutamine + 5-Phospho-alpha-D-ribose 1-diphosphate + H2O (R01072, EC 2.4.2.14). Catalysed by amidophosphoribosyltransferase: IZT61_19710.
* L-Leucine <=> 4-Methyl-2-oxopentanoate. L-Leucine + H2O + NAD+ <=> 4-Methyl-2-oxopentanoate + Ammonia + NADH + H+ (R01088, EC 1.4.1.9). Catalysed by leucine dehydrogenase: IZT61_20955.
* L-Leucine <=> 4-Methyl-2-oxopentanoate. L-Leucine + 2-Oxoglutarate <=> 4-Methyl-2-oxopentanoate + L-Glutamate (R01090, EC 2.6.1.42). Catalysed by branched-chain amino acid aminotransferase: ilvE, IZT61_14570, IZT61_21830.
* Butanoyl-CoA <=> Crotonoyl-CoA. Butanoyl-CoA + NAD+ <=> Crotonoyl-CoA + NADH + H+ (R01171, EC 1.3.1.44). Catalysed by enoyl-[acyl-carrier protein] reductase / trans-2-enoyl-CoA reductase (NAD+): IZT61_10295.
* alpha-D-Glucose <=> beta-D-Glucose (R01602, EC 5.1.3.3). Catalysed by aldose 1-epimerase: IZT61_03700, IZT61_05655.
* beta-D-Glucose <=> beta-D-Glucose 6-phosphate. Polyphosphate + beta-D-Glucose <=> Polyphosphate + beta-D-Glucose 6-phosphate (R02187, EC 2.7.1.63). Catalysed by polyphosphate glucokinase: IZT61_01400.
* alpha-D-Glucose <=> alpha-D-Glucose 6-phosphate. Polyphosphate + alpha-D-Glucose <=> Polyphosphate + alpha-D-Glucose 6-phosphate (R02189, EC 2.7.1.63). Catalysed by polyphosphate glucokinase: IZT61_01400.
* N-Acetylornithine <=> N-Acetyl-L-glutamate 5-semialdehyde. N-Acetylornithine + 2-Oxoglutarate <=> N-Acetyl-L-glutamate 5-semialdehyde + L-Glutamate (R02283, EC 2.6.1.11). Catalysed by acetylornithine/N-succinyldiaminopimelate aminotransferase: IZT61_10950.
* Bilirubin beta-diglucuronide <=> D-Urobilinogen. Bilirubin beta-diglucuronide + 2 H2O + 3 Reduced acceptor <=> D-Urobilinogen + 2 D-Glucuronate + 3 Acceptor (R04979, EC 3.2.1.31). Catalysed by beta-glucuronidase: IZT61_02175, IZT61_03465.
* Prunasin <=> Mandelonitrile. Prunasin + H2O <=> Mandelonitrile + D-Glucose (R02558, EC 3.2.1.21). Catalysed by beta-glucosidase: IZT61_02160, IZT61_03455, bglX; beta-glucosidase: IZT61_18645.
* Prunasin <=> Amygdalin. Prunasin + D-Glucose <=> Amygdalin + H2O (R02985, EC 3.2.1.21). Catalysed by beta-glucosidase: IZT61_02160, IZT61_03455, bglX; beta-glucosidase: IZT61_18645.
* (S)-3-Hydroxybutanoyl-CoA <=> Crotonoyl-CoA. (S)-3-Hydroxybutanoyl-CoA <=> Crotonoyl-CoA + H2O (R03026, EC 4.2.1.150). Catalysed by short-chain-enoyl-CoA hydratase: IZT61_14345.
* 5-Phosphoribosylamine <=> 5'-Phosphoribosylglycinamide. ATP + 5-Phosphoribosylamine + Glycine <=> ADP + Orthophosphate + 5'-Phosphoribosylglycinamide (R04144, EC 6.3.4.13). Catalysed by phosphoribosylamine---glycine ligase: purD (IZT61_14535).
* 5'-Phosphoribosylglycinamide <=> 5'-Phosphoribosyl-N-formylglycinamide. 10-Formyltetrahydrofolate + 5'-Phosphoribosylglycinamide <=> Tetrahydrofolate + 5'-Phosphoribosyl-N-formylglycinamide (R04325, EC 2.1.2.2). Catalysed by phosphoribosylglycinamide formyltransferase 1: IZT61_19165.
* 5'-Phosphoribosyl-N-formylglycinamide <=> 2-(Formamido)-N1-(5'-phosphoribosyl)acetamidine. ATP + 5'-Phosphoribosyl-N-formylglycinamide + L-Glutamine + H2O <=> ADP + Orthophosphate + 2-(Formamido)-N1-(5'-phosphoribosyl)acetamidine + L-Glutamate (R04463, EC 6.3.5.3). Catalysed by phosphoribosylformylglycinamidine synthase: purL (IZT61_04965).
* 2-(Formamido)-N1-(5'-phosphoribosyl)acetamidine <=> Aminoimidazole ribotide. ATP + 2-(Formamido)-N1-(5'-phosphoribosyl)acetamidine <=> ADP + Orthophosphate + Aminoimidazole ribotide (R04208, EC 6.3.3.1). Catalysed by phosphoribosylformylglycinamidine cyclo-ligase: IZT61_04980.
* Aminoimidazole ribotide <=> 5-Carboxyamino-1-(5-phospho-D-ribosyl)imidazole. ATP + Aminoimidazole ribotide + HCO3- <=> ADP + Orthophosphate + 5-Carboxyamino-1-(5-phospho-D-ribosyl)imidazole (R07404, EC 6.3.4.18). Catalysed by 5-(carboxyamino)imidazole ribonucleotide synthase: IZT61_05690.
* 5-Carboxyamino-1-(5-phospho-D-ribosyl)imidazole <=> 1-(5-Phospho-D-ribosyl)-5-amino-4-imidazolecarboxylate (R07405, EC 5.4.99.18). Catalysed by 5-(carboxyamino)imidazole ribonucleotide mutase: purE (IZT61_05695).
* 1-(5-Phospho-D-ribosyl)-5-amino-4-imidazolecarboxylate <=> 1-(5'-Phosphoribosyl)-5-amino-4-(N-succinocarboxamide)-imidazole. ATP + 1-(5-Phospho-D-ribosyl)-5-amino-4-imidazolecarboxylate + L-Aspartate <=> ADP + Orthophosphate + 1-(5'-Phosphoribosyl)-5-amino-4-(N-succinocarboxamide)-imidazole (R04591, EC 6.3.2.6). Catalysed by phosphoribosylaminoimidazole-succinocarboxamide synthase: IZT61_00915.
* 1-(5'-Phosphoribosyl)-5-amino-4-(N-succinocarboxamide)-imidazole <=> 1-(5'-Phosphoribosyl)-5-amino-4-imidazolecarboxamide. 1-(5'-Phosphoribosyl)-5-amino-4-(N-succinocarboxamide)-imidazole <=> Fumarate + 1-(5'-Phosphoribosyl)-5-amino-4-imidazolecarboxamide (R04559, EC 4.3.2.2). Catalysed by adenylosuccinate lyase: purB (IZT61_03820).
* 1-(5'-Phosphoribosyl)-5-amino-4-imidazolecarboxamide <=> 1-(5'-Phosphoribosyl)-5-formamido-4-imidazolecarboxamide. 10-Formyltetrahydrofolate + 1-(5'-Phosphoribosyl)-5-amino-4-imidazolecarboxamide <=> Tetrahydrofolate + 1-(5'-Phosphoribosyl)-5-formamido-4-imidazolecarboxamide (R04560, EC 2.1.2.3). Catalysed by phosphoribosylaminoimidazolecarboxamide formyltransferase / IMP cyclohydrolase: purH.
* 2-Octaprenyl-6-methoxy-1,4-benzoquinone <=> 2-Octaprenyl-3-methyl-6-methoxy-1,4-benzoquinone. 2-Octaprenyl-6-methoxy-1,4-benzoquinone + S-Adenosyl-L-methionine <=> 2-Octaprenyl-3-methyl-6-methoxy-1,4-benzoquinone + S-Adenosyl-L-homocysteine (R04990). Catalysed by demethylmenaquinone methyltransferase / 2-methoxy-6-polyprenyl-1,4-benzoquinol methylase: ubiE.
* D-Fructose <=> D-Fructose 6-phosphate. ATP + D-Fructose <=> ADP + D-Fructose 6-phosphate (R00760, EC 2.7.1.4). Catalysed by fructokinase: IZT61_10850.
* Sucrose <=> D-Fructose. Sucrose + H2O <=> D-Fructose + D-Glucose (R00801, EC 3.2.1.20). Catalysed by alpha-glucosidase: IZT61_02525, IZT61_02555, IZT61_07510.
* UDP-glucose <=> alpha,alpha'-Trehalose 6-phosphate. UDP-glucose + alpha-D-Glucose 6-phosphate <=> UDP + alpha,alpha'-Trehalose 6-phosphate (R02737, EC 2.4.1.15). Catalysed by trehalose 6-phosphate synthase/phosphatase: IZT61_21045.
* alpha,alpha'-Trehalose 6-phosphate <=> alpha,alpha-Trehalose. alpha,alpha'-Trehalose 6-phosphate + H2O <=> alpha,alpha-Trehalose + Orthophosphate (R02778, EC 3.1.3.12). Catalysed by trehalose 6-phosphate synthase/phosphatase: IZT61_21045.
* (S)-3-Methyl-2-oxopentanoic acid + Enzyme N6-(lipoyl)lysine <=> [Dihydrolipoyllysine-residue (2-methylpropanoyl)transferase] S-(2-methylbutanoyl)dihydrolipoyllysine + CO2 (R04225, EC 1.2.4.4). Catalysed by 2-oxoisovalerate dehydrogenase E1 component: IZT61_11265.
* Prephytoene diphosphate <=> all-trans-Phytoene + Diphosphate (R07270, EC 2.5.1.32). Catalysed by 15-cis-phytoene synthase: IZT61_05850.
* Enzyme N6-(dihydrolipoyl)lysine + NAD+ <=> Enzyme N6-(lipoyl)lysine + NADH + H+ (R07618, EC 1.8.1.4). Catalysed by dihydrolipoyl dehydrogenase: lpdA.

Other genes on the map
* plsX (IZT61_11195): phosphate acyltransferase PlsX [K03621; EC 2.3.1.274]
* IZT61_08400: carbon-nitrogen hydrolase [K12251; EC 3.5.1.53]
* IZT61_07805: VCBS repeat-containing protein [K21162]

The pathway described above: Biosynthesis of secondary metabolites - Pedobacter endophyticus
KEGG pathway pex01110

Modules complete in this genome
* Valine/isoleucine biosynthesis, pyruvate => valine / 2-oxobutanoate => isoleucine (M00019)
* Tryptophan biosynthesis, chorismate => tryptophan (M00023)
* C10-C20 isoprenoid biosynthesis, bacteria (M00364)
* Histidine biosynthesis, PRPP => histidine (M00026)
* Threonine biosynthesis, aspartate => homoserine => threonine (M00018)
* Heme biosynthesis, plants and bacteria, glutamate => heme (M00121)
* C5 isoprenoid biosynthesis, non-mevalonate pathway (M00096)
* Lycopene biosynthesis, geranylgeranyl-PP => lycopene (M00097)
* Leucine biosynthesis, 2-oxoisovalerate => 2-oxoisocaproate (M00432)
* dTDP-L-Rha biosynthesis, Glc-1P => dTDP-L-Rha (M00793)
* Astaxanthin biosynthesis, beta-carotene => astaxanthin (M01044)
